A KEGG organism pathway
Organism: Mycobacterium intracellulare subsp. intracellulare (Prokaryotes > Bacteria > Actinomycetota > Mycobacterium)
Projected from a reference pathway through KEGG orthologs, so not all of it need apply to this organism.

Genes
MIP_01229: D-alanyl-D-alanine dipeptidase [K08641; EC 3.4.13.22]
MIP_05518: D-alanine--D-alanine ligase [K01921; EC 6.3.2.4]
MIP_06403: Alanine racemase [K01775; EC 5.1.1.1]
MIP_03221: UDP-N-acetylmuramoyl-tripeptide--D-alanyl-D-alaninligase [K01929; EC 6.3.2.10]
MIP_03222: Phospho-N-acetylmuramoyl-pentapeptide-transferase [K01000; EC 2.7.8.13]
MIP_03227: N-acetylglucosamin transferase [K02563; EC 2.4.1.227]

The pathway described above: Vancomycin resistance - Mycobacterium intracellulare subsp. intracellulare
KEGG pathway mid01502
Class: Human Diseases > Drug resistance: antimicrobial

Vancomycin (VCM) is a glycopeptide antibiotic agent that inhibits the synthesis of peptidolgycan in the production of bacterial cell walls. It is active in most Gram-positive bacteria and acts by binding to the D-Ala-D-Ala C-terminus of pentapeptide, thus blocking the addition of subunits to the peptidoglycan backbone. The resistance to VCM was first described among enterococci in the late 1980s in Europe. Subsequently, vancomycin-resistant enteococci (VRE) have been observed in many countries. The genes encoding resistance are carried on plasmids that can tranfer themselves from cell to cell and on tranponsons that can jump from plamids to the chromosome. Up to now, at least six resistance operon types are characterized, namely VanA, VanB, VanC, VanD, VanE and VanG. The VanA and VanB operons are detected on plasmids or in the chromosome, whereas the rest are found in the chromosome. In addition, Streptomyces, which is non-pathogenic, non-glycopeptide-producing actinomycete, also shows high-level resistance to VCM. In Streptomyces, novel genes (vanK and vanJ) are characterized with no counterparts found in the resistance clusters of pathogenic bacteria. The expression of vancomycin resistance pathway is induced by the VanS-VanR two component system, and D-Ala-D-Lac or D-Ala-D-Ser dipsipeptides are formed in place of D-Ala-D-Ala dipeptide. Thus, VCM cannot bind to pentadepsipeptide[D-Lac] or pentadepsipeptide[D-Ser]. The D-Ala-D-Lac variation shows high levels of resistance to VCM, especially in VanA type, wheras the D-Ala-D-Ser variation shows low levels of resistance. The modified pepidoglycan can interact with cross-linking enzymes (PBPs), thus cell wall is successfully formed.
